AGORA2 Bacillus cereus BDRD ST24: Histidine metabolism
Organism: Bacillus cereus BDRD ST24
20 reactions and 34 genes.

1. 4-imidazolone-5-propanoate:oxygen oxidoreductase
   Hydrogen peroxide + Hydantoin-5-propionate <=> 4-Imidazolone-5-propanoate + H2O + O2  (cytosol)
   Genes: WP_000940071.1

2. Imidazolonepropionase, EC 3.5.2.7
   4-Imidazolone-5-propanoate + H2O => N-Formimidoyl-L-glutamate + H+  (cytosol)
   Genes: (BCERE0012_RS17315 or WP_000887529.1) or (BCERE0012_RS00780 or WP_000711563.1)

3. formimidoylglutamase, EC 3.5.3.8
   N-Formimidoyl-L-glutamate + H2O + H+ => Formamide + L-glutamate  (cytosol)
   Genes: BCERE0012_RS17310 or BCERE0012_RS01625

4. Histidinol-phosphate aminotransferase (EC 2.6.1.9)
   2-Oxoglutarate + L-Histidinol phosphate <=> L-glutamate + 3-(Imidazol-4-yl)-2-oxopropyl phosphate  (cytosol)
   Genes: 526974.3.2025_9.peg or 526974.3.3458_9.peg

5. ATP phosphoribosyltransferase, EC 2.4.2.17
   ATP + 5-Phospho-alpha-D-ribose 1-diphosphate => Diphosphate + 1-(5-Phosphoribosyl)-ATP  (cytosol)
   Genes: 526974.3.1952_2.peg

6. phosphoribosyl-ATP pyrophosphatase, EC 3.6.1.31
   H2O + 1-(5-Phosphoribosyl)-ATP => H+ + Diphosphate + 1-(5-Phosphoribosyl)-AMP  (cytosol)
   Genes: 526974.3.1944_4.peg

7. phosphoribosyl-AMP cyclohydrolase, EC 3.5.4.19
   H2O + 1-(5-Phosphoribosyl)-AMP => 1-(5-Phosphoribosyl)-5-[(5-phosphoribosylamino)methylideneamino]imidazole-4-carboxamide  (cytosol)
   Genes: 526974.3.1945_5.peg

8. 1-(5-phosphoribosyl)-5-[(5-phosphoribosylamino)methylideneamino)imidazole-4-carboxamide isomerase, EC 5.3.1.16
   1-(5-Phosphoribosyl)-5-[(5-phosphoribosylamino)methylideneamino]imidazole-4-carboxamide <=> 5-[(5-phospho-1-deoxyribulos-1-ylamino)methylideneamino]-1-(5-phosphoribosyl)imidazole-4-carboxamide  (cytosol)
   Genes: 526974.3.1947_6.peg

9. Imidazole-glycerol-3-phosphate synthase, EC 2.4.2.-
   L-glutamine + 5-[(5-phospho-1-deoxyribulos-1-ylamino)methylideneamino]-1-(5-phosphoribosyl)imidazole-4-carboxamide => 5-Amino-1-(5-Phospho-D-ribosyl)imidazole-4-carboxamide + D-erythro-1-(Imidazol-4-yl)glycerol 3-phosphate + L-glutamate + H+  (cytosol)
   Genes: 526974.3.1948_7.peg

10. imidazoleglycerol-phosphate dehydratase, EC 4.2.1.19
   D-erythro-1-(Imidazol-4-yl)glycerol 3-phosphate => H2O + 3-(Imidazol-4-yl)-2-oxopropyl phosphate  (cytosol)
   Genes: 526974.3.1949_8.peg

11. histidinol-phosphatase, EC 3.1.3.15
   H2O + L-Histidinol phosphate => L-Histidinol + phosphate  (cytosol)
   Genes: 526974.3.1943_11.peg or 526974.3.2728_14.peg

12. histidinol dehydrogenase, EC 1.1.1.23
   H2O + L-Histidinol + 2 NAD+ => 3 H+ + L-histidine + 2 NADH  (cytosol)
   Genes: 526974.3.1950_15.peg

13. Formation of Methyl-Histidine
   S-Adenosyl-L-methionine + L-histidine <=> 3-Methylhistidine + S-Adenosyl-L-homocysteine + H+  (cytosol)
   Genes: WP_000444383.1 or BCERE0012_RS05790

14. Histidase, EC 4.3.1.3
   L-histidine => Ammonium + Urocanate  (cytosol)
   Genes: WP_000631874.1 or BCERE0012_RS17325

15. Urocanase, EC 4.2.1.49
   H2O + Urocanate => 4-Imidazolone-5-propanoate  (cytosol)
   Genes: WP_000416944.1 or BCERE0012_RS17320

16. L-histidinol:NAD+ oxidoreductase
   L-Histidinol + NAD+ <=> H+ + L-Histidinal + NADH  (cytosol)
   Genes: (WP_000490301.1 or WP_000402933.1 or BCERE0012_RS06905) or (WP_000490301.1 or WP_000402933.1 or BCERE0012_RS06905)

17. L-histidinal:NAD+ oxidoreductase
   H2O + L-Histidinal + NAD+ => 2 H+ + L-histidine + NADH  (cytosol)
   Genes: (WP_000490301.1 or BCERE0012_RS06905 or WP_000402933.1) or (BCERE0012_RS06905 or WP_000402933.1 or WP_000490301.1)

18. Imidazole Acetaldeyde Dehydrogenase, EC 1.2.1.3
   H2O + imidazole-4-acetaldehyde + NAD+ => 2 H+ + imidazol-4-ylacetate + NADH  (cytosol)
   Genes: WP_000080281.1 or BCERE0012_RS06125 or WP_000028375.1 or WP_000716482.1 or BCERE0012_RS16835

19. iad[c] amidohydrolase, EC 3.5.1.4
   H2O + Indole-3-acetamide => indole-3-acetate + Ammonium  (cytosol)
   Genes: BCERE0012_RS19275

20. N-Formyl-L-aspartate amidohydrolase
   H2O + N-Formyl-L-aspartate <=> L-aspartate + Formate  (cytosol)
   Genes: BCERE0012_RS10565

Genes: WP_000444383.1, BCERE0012_RS05790, WP_000940071.1, 526974.3.1952_2.peg, BCERE0012_RS17310, BCERE0012_RS01625, WP_000631874.1, BCERE0012_RS17325, 526974.3.1950_15.peg, WP_000490301.1, WP_000402933.1, BCERE0012_RS06905, 526974.3.1943_11.peg, 526974.3.2728_14.peg, 526974.3.2025_9.peg, 526974.3.3458_9.peg, 526974.3.1948_7.peg, 526974.3.1949_8.peg, WP_000080281.1, BCERE0012_RS06125, WP_000028375.1, WP_000716482.1, BCERE0012_RS16835, BCERE0012_RS19275, BCERE0012_RS17315, WP_000887529.1, BCERE0012_RS00780, WP_000711563.1, BCERE0012_RS10565, 526974.3.1945_5.peg, 526974.3.1944_4.peg, 526974.3.1947_6.peg, WP_000416944.1, BCERE0012_RS17320